Pathway: Benzoate degradation - Duncaniella sp. C9
KEGG pathway duq00362
Organism: Duncaniella sp. C9 (Prokaryotes > Bacteria > Bacteroidota > Duncaniella)
Projected from a reference pathway through KEGG orthologs, so not all of it need apply to this organism.
Only part of this genome's gene assignments is listed here.
Class: Metabolism > Xenobiotics biodegradation and metabolism

Reactions:
* Glutaconyl-1-CoA => Crotonoyl-CoA. Glutaconyl-1-CoA <=> Crotonoyl-CoA + CO2 (R03028, EC 1.3.8.6, 7.2.4.5). Catalysed by carboxybiotin decarboxylase: E7745_04850.
